# Glyoxylate and dicarboxylate metabolism - Klebsiella pneumoniae subsp. pneumoniae NTUH-K2044 (serotype K1)
KEGG pathway kpu00630
Organism: Klebsiella pneumoniae subsp. pneumoniae NTUH-K2044 (serotype K1) (Prokaryotes > Bacteria > Enterobacteria > Klebsiella)
The steps and any description are KEGG's general ones. This genome's genes are matched to them by orthology.
Class: Metabolism > Carbohydrate metabolism

[Glyoxylate cycle (module M00012, complete in this genome)]
Step 1: Acetyl-CoA + Oxaloacetate <=> Citrate. Citrate + CoA <=> Acetyl-CoA + H2O + Oxaloacetate (R00351, EC 2.3.3.1). Catalysed by citrate synthase: KP1_1398, gltA (KP1_1682).
Step 2: Citrate <=> cis-Aconitate. Citrate <=> cis-Aconitate + H2O (R01325, EC 4.2.1.3). Catalysed by aconitate hydratase: acnA (KP1_2315); aconitate hydratase 2 / 2-methylisocitrate dehydratase: acnB (KP1_0949).
Step 3: cis-Aconitate <=> Isocitrate. Isocitrate <=> cis-Aconitate + H2O (R01900, EC 4.2.1.3). Catalysed by aconitate hydratase: acnA; aconitate hydratase 2 / 2-methylisocitrate dehydratase: acnB.
Step 4: Isocitrate => Glyoxylate. Isocitrate <=> Succinate + Glyoxylate (R00479, EC 4.1.3.1). Catalysed by isocitrate/methylisocitrate lyase: aceA (KP1_0254).
Step 5: Acetyl-CoA + Glyoxylate <=> (S)-Malate. (S)-Malate + CoA <=> Acetyl-CoA + H2O + Glyoxylate (R00472, EC 2.3.3.9). Catalysed by malate synthase: aceB (KP1_0253).
Step 6: (S)-Malate <=> Oxaloacetate. (S)-Malate + NAD+ <=> Oxaloacetate + NADH + H+ (R00342, EC 1.1.1.37). Catalysed by malate dehydrogenase: mdh (KP1_4960).

[Further reactions]
- Acetyl-CoA => Acetoacetyl-CoA. 2 Acetyl-CoA <=> CoA + Acetoacetyl-CoA (R00238, EC 2.3.1.9). Catalysed by acetyl-CoA C-acetyltransferase: yqeF (KP1_4545), KP1_3131, KP1_2745.
- 2-Phosphoglycolate => Glycolate. 2-Phosphoglycolate + H2O <=> Glycolate + Orthophosphate (R01334, EC 3.1.3.18). Catalysed by phosphoglycolate phosphatase: gph (KP1_5086).
- Hydrogen peroxide => Oxygen. 2 Hydrogen peroxide <=> Oxygen + 2 H2O (R00009, EC 1.11.1.6). Catalysed by catalase: katE (KP1_2270).
- Glycine => L-Serine. 5,10-Methylenetetrahydrofolate + Glycine + H2O <=> Tetrahydrofolate + L-Serine (R00945, EC 2.1.2.1). Catalysed by glycine hydroxymethyltransferase: glyA (KP1_4130).
- Hydroxypyruvate => D-Glycerate. D-Glycerate + NAD+ <=> Hydroxypyruvate + NADH + H+ (R01388, EC 1.1.1.81). Catalysed by glyoxylate/hydroxypyruvate/2-ketogluconate reductase: tkrA (KP1_5261); glyoxylate/hydroxypyruvate reductase: KP1_4239, ycdW (KP1_2043).
- Hydroxypyruvate => D-Glycerate. D-Glycerate + NADP+ <=> Hydroxypyruvate + NADPH + H+ (R01392, EC 1.1.1.79, 1.1.1.81). Catalysed by glyoxylate/hydroxypyruvate/2-ketogluconate reductase: tkrA; glyoxylate/hydroxypyruvate reductase: KP1_4239, ycdW.
- Glycine => Ammonia. Glycine + Tetrahydrofolate + NAD+ <=> 5,10-Methylenetetrahydrofolate + Ammonia + CO2 + NADH + H+ (R01221, EC 1.4.1.27). Catalysed by glycine cleavage system P protein (glycine dehydrogenase): gcvP (KP1_4625); dihydrolipoyl dehydrogenase: acoD (KP1_1116), lpdA (KP1_0944); glycine cleavage system T protein (aminomethyltransferase): gcvT (KP1_4628); glycine cleavage system H protein: gcvH (KP1_4626).
- Glyoxylate => 2-Hydroxy-3-oxopropanoate. 2 Glyoxylate <=> 2-Hydroxy-3-oxopropanoate + CO2 (R00013, EC 4.1.1.47). Catalysed by tartronate-semialdehyde synthase: gcl (KP1_1361).
- Formate <=> CO2. Formate + NAD+ <=> H+ + CO2 + NADH (R00519, EC 1.17.1.9). Catalysed by formate dehydrogenase major subunit: fdoG (KP1_0043); formate dehydrogenase iron-sulfur subunit: fdoH (KP1_0041); formate dehydrogenase subunit gamma: fdoI (KP1_0040).
- Glycolaldehyde <=> Glycolate. Glycolaldehyde + NAD+ + H2O <=> Glycolate + NADH + H+ (R01333, EC 1.2.1.21). Catalysed by lactaldehyde dehydrogenase / glycolaldehyde dehydrogenase: aldA (KP1_2509).
- Glycolate <=> Glyoxylate. Glycolate + NADP+ <=> Glyoxylate + NADPH + H+ (R00465, EC 1.1.1.79). Catalysed by glyoxylate/hydroxypyruvate/2-ketogluconate reductase: tkrA; glyoxylate/hydroxypyruvate reductase: KP1_4239, ycdW.
- L-Glutamate => L-Glutamine. ATP + L-Glutamate + Ammonia <=> ADP + Orthophosphate + L-Glutamine (R00253, EC 6.3.1.2). Catalysed by glutamine synthetase: glnA (KP1_0030).
- Hydroxypyruvate <=> 2-Hydroxy-3-oxopropanoate (R01394, EC 5.3.1.22). Catalysed by hydroxypyruvate isomerase: KP1_4209, hyi (KP1_1362).
- D-Glycerate <=> 2-Hydroxy-3-oxopropanoate. D-Glycerate + NAD+ <=> 2-Hydroxy-3-oxopropanoate + NADH + H+ (R01745, EC 1.1.1.60). Catalysed by 2-hydroxy-3-oxopropionate reductase: garR (KP1_4839), glxR (KP1_1363).
- D-Glycerate <=> 2-Hydroxy-3-oxopropanoate. D-Glycerate + NADP+ <=> 2-Hydroxy-3-oxopropanoate + NADPH + H+ (R01747, EC 1.1.1.60). Catalysed by 2-hydroxy-3-oxopropionate reductase: garR, glxR.
- D-Glycerate => 2-Phospho-D-glycerate. D-Glycerate + ATP <=> 2-Phospho-D-glycerate + ADP (R08572, EC 2.7.1.165). Catalysed by glycerate 2-kinase: garK (KP1_4401), garK (KP1_4838), glxK (KP1_1369), KP1_2741; glycerate 2-kinase: KP1_2293.
- Acetate => Acetyl-CoA. ATP + Acetate + CoA <=> AMP + Diphosphate + Acetyl-CoA (R00235, EC 6.2.1.1). Catalysed by acetyl-CoA synthetase: acs (KP1_0342).
- (R,R)-Tartaric acid <=> Oxaloacetate. (R,R)-Tartaric acid <=> Oxaloacetate + H2O (R00339, EC 4.2.1.32). Catalysed by L(+)-tartrate dehydratase alpha subunit: ttdA (KP1_4955); L(+)-tartrate dehydratase beta subunit: ttdB (KP1_4954).
- 4-Hydroxy-2-oxoglutarate <=> Pyruvate + Glyoxylate (R00470, EC 4.1.3.42). Catalysed by 2-dehydro-3-deoxyphosphogluconate aldolase / (4S)-4-hydroxy-2-oxoglutarate aldolase: eda (KP1_3494).
- N-Formylderivatives => Formate. 10-Formyltetrahydrofolate + H2O <=> Formate + Tetrahydrofolate (R00944, EC 3.5.1.10). Catalysed by formyltetrahydrofolate deformylase: purU (KP1_3319).
- Ethylene glycol <=> Glycolaldehyde. Ethylene glycol + NAD+ <=> Glycolaldehyde + NADH + H+ (R01781, EC 1.1.1.77). Catalysed by lactaldehyde reductase: fucO (KP1_4430).
- meso-Tartaric acid <=> 2-Hydroxy-3-oxosuccinate. meso-Tartaric acid + NAD+ <=> 2-Hydroxy-3-oxosuccinate + NADH + H+ (R02545, EC 1.1.1.93). Catalysed by tartrate dehydrogenase/decarboxylase / D-malate dehydrogenase: KP1_2292, KP1_1998.
- (R,R)-Tartaric acid <=> 2-Hydroxy-3-oxosuccinate. (R,R)-Tartaric acid + NAD+ <=> 2-Hydroxy-3-oxosuccinate + NADH + H+ (R06180, EC 1.1.1.93). Catalysed by tartrate dehydrogenase/decarboxylase / D-malate dehydrogenase: KP1_2292, KP1_1998.

[Modules complete in this genome]
- Glyoxylate cycle (M00012)
- Glycine cleavage system (M00621)
